AGORA2 Escherichia coli P0304816 14: CoA synthesis
Organism: Escherichia coli P0304816 14
12 reactions and 10 genes.

1. 3-methyl-2-oxobutanoate hydroxymethyltransferase (MOHMT), EC 2.1.2.11
   3-methyl-2-oxobutanoate + H2O + 5,10-Methylenetetrahydrofolate → 2-Dehydropantoate + 5,6,7,8-Tetrahydrofolate  (cytosol)
   Genes: 1116190.3.428.peg

2. 2-dehydropantoate 2-reductase (DPR), EC 1.1.1.169
   2-Dehydropantoate + H+ + NADPH → NADP+ + (R)-Pantoate  (cytosol)
   Genes: 1116190.3.762.peg

3. pantothenate synthase (PANTS), EC 6.3.2.1
   beta-alanine + ATP + (R)-Pantoate → AMP + H+ + (R)-Pantothenate + Diphosphate  (cytosol)
   Genes: 1116190.3.427.peg

4. Pantothenate Kinase (PNTK), EC 2.7.1.33
   ATP + (R)-Pantothenate → D-4-Phosphopantothenate + ADP + H+  (cytosol)
   Genes: 1116190.3.3886_7.peg

5. Phosphopantothenate-Cysteine Ligase (PPNCL3), EC 6.3.2.-, 6.3.2.5
   D-4-Phosphopantothenate + ATP + L-cysteine → N-((R)-4-Phosphopantothenoyl)-L-cysteine + AMP + H+ + Diphosphate  (cytosol)
   Genes: ECP030481614_RS04105

6. Phosphopantothenoylcysteine Decarboxylase (PPCDC), EC 4.1.1.36
   N-((R)-4-Phosphopantothenoyl)-L-cysteine + H+ → CO2 + Pantetheine 4-phosphate  (cytosol)
   Genes: 1116190.3.4228.peg

7. Phosphopantetheine Adenylyltransferase (Ec 2.7.7.3) (PTPAT)
   ATP + H+ + Pantetheine 4-phosphate → Dephospho-CoA + Diphosphate  (cytosol)
   Genes: 1116190.3.4223_15.peg

8. Dephospho Coenzyme A Kinase (DPCOAK), EC 2.7.1.24
   ATP + Dephospho-CoA → ADP + CoA + H+  (cytosol)
   Genes: 1116190.3.397_12.peg

9. ATP:Pantothenate 4-Phosphotransferase (r0578), EC 2.7.1.33
   ATP + pantetheine ⇌ ADP + H+ + Pantetheine 4-phosphate  (cytosol)
   Genes: 1116190.3.3886_7.peg

10. (R)-4-Phosphopantothenate:L-Cysteine Ligase Ec:6.3.2.5 (r0671)
   D-4-Phosphopantothenate + CTP + L-cysteine → N-((R)-4-Phosphopantothenoyl)-L-cysteine + CMP + H+ + Diphosphate  (cytosol)
   Genes: 1116190.3.4228.peg

11. acyl-carrier protein synthase (ACPS1), EC 2.7.8.7
   apoprotein + CoA → acyl carrier protein + H+ + adenosine 3,5-bismonophosphate(4-)  (cytosol)
   Genes: ECP030481614_RS09330

12. [acyl-carrier-protein] phosphodiesterase (ACPpds), EC 3.1.4.14
   acyl carrier protein + H2O → apoprotein + H+ + Pantetheine 4-phosphate  (cytosol)
   Genes: ECP030481614_RS20300